Cardiolipin Biosynthesis CL(13:0/a-13:0/a-15:0/a-17:0) (SMP0270619)

Organism: Mus musculus
Category: Metabolite Pathway / Metabolic

Description:
Cardiolipin (CL) is an important component of the inner mitochondrial membrane where it constitutes about 20% of the total lipid composition. It is essential for the optimal function of numerous enzymes that are involved in mitochondrial energy metabolism (Wikipedia). Cardiolipin biosynthesis occurs mainly in the mitochondria, but there also exists an alternative synthesis route for CDP-diacylglycerol that takes place in the endoplasmic reticulum. This second route may supplement this pathway. All membrane-localized enzymes are coloured dark green in the image. First, dihydroxyacetone phosphate (or glycerone phosphate) from glycolysis is used by the cytosolic enzyme glycerol-3-phosphate dehydrogenase [NAD(+)] to synthesize sn-glycerol 3-phosphate. Second, the mitochondrial outer membrane enzyme glycerol-3-phosphate acyltransferase esterifies an acyl-group to the sn-1 position of sn-glycerol 3-phosphate to form 1-acyl-sn-glycerol 3-phosphate (lysophosphatidic acid or LPA). Third, the enzyme 1-acyl-sn-glycerol-3-phosphate acyltransferase converts LPA into phosphatidic acid (PA or 1,2-diacyl-sn-glycerol 3-phosphate) by esterifying an acyl-group to the sn-2 position of the glycerol backbone. PA is then transferred to the inner mitochondrial membrane to continue cardiolipin synthesis. Fourth, magnesium-dependent phosphatidate cytidylyltransferase catalyzes the conversion of PA into CDP-diacylglycerol. Fifth, CDP-diacylglycerol--glycerol-3-phosphate 3-phosphatidyltransferase synthesizes phosphatidylglycerophosphate (PGP). Sixth, phosphatidylglycerophosphatase and protein-tyrosine phosphatase dephosphorylates PGP to form phosphatidylglycerol (PG). Last, cardiolipin synthase catalyzes the synthesis of cardiolipin by transferring a phosphatidyl group from a second CDP-diacylglycerol to PG. It requires a divalent metal cation cofactor.

References:
PMID 3027100, PMID 3755721, PMID 3015943, PMID 1721057, PMID 16682971, PMID 16141072